Lipopolysaccharide Biosynthesis / Recycling in an organism or community that the file does not name
Subsystem of iSFV_1184 (pascalaldo/bigg_models_data), a genome-scale metabolic model of an organism or community that the file does not name. It holds 56 reactions and 43 genes.

reaction | equation | compartment | EC | gene rule | PMID
COLIPAabcpp: core oligosaccharide lipid A transport via ABC system (periplasm) | ATP [cytosol] + core oligosaccharide lipid A [cytosol] + H2O [cytosol] -> ADP [cytosol] + Phosphate [cytosol] + core oligosaccharide lipid A [periplasm] + H+ [cytosol] | several | - | SFV_0915 | -
COLIPAKpp: Lipid A core kinase (periplasm) | Undecaprenyl diphosphate + core oligosaccharide lipid A -> Undecaprenyl phosphate + core oligosaccharide lipid A diphosphate | periplasm | - | SFV_2252 | -
COLIPAPabctex: core oligosaccharide lipid A diphosphate transport via ABC system (periplasm to extracellular) | ATP [cytosol] + H2O [cytosol] + core oligosaccharide lipid A diphosphate [periplasm] -> core oligosaccharide lipid A diphosphate [extracellular space] + Phosphate [cytosol] + ADP [cytosol] + H+ [cytosol] | several | - | SFV_3230 and SFV_3231 and SFV_3229 and SFV_4232 and SFV_4231 | -
UDCPPtppi: undecaprenyl phosphate transport (cytoplasm to periplasm) | Undecaprenyl phosphate [periplasm] -> Undecaprenyl phosphate [cytosol] | several | - | - | -
UPLA4FNT: undecaprenyl phosphate-L-Ara4FN transferase | uridine 5''-diphospho-{beta}-4-deoxy-4-formamido-L-arabinose + Undecaprenyl phosphate -> UDP + undecaprenyl phosphate-4-amino-4-formyl-L-arabinose | cytosol | - | SFV_2324 | -
UPLA4FNF: undecaprenyl phosphate-L-Ara4FN formylase | undecaprenyl phosphate-4-amino-4-formyl-L-arabinose + H2O -> Formate + undecaprenyl phosphate-4-amino-4-deoxy-L-arabinose | cytosol | - | SFV_2326 | -
ULA4Ntppi: transport (cytoplasm to periplasm) | undecaprenyl phosphate-4-amino-4-deoxy-L-arabinose [cytosol] -> undecaprenyl phosphate-4-amino-4-deoxy-L-arabinose [periplasm] | several | - | SFV_2328 and SFV_2329 | -
LA4NTpp: 4-amino-4-deoxy-L-arabinotransferase (LPS lipid A modification, periplasmic face of membrane)) | undecaprenyl phosphate-4-amino-4-deoxy-L-arabinose + core oligosaccharide lipid A -> Undecaprenyl phosphate + 4-Amino-4-deoxy-L-arabinose modified core oligosaccharide lipid A | periplasm | - | SFV_2327 | -
ACOLIPAabctex: arabinose modified core oligosaccharide lipid A transport via ABC system (periplasm to extracellular) | ATP [cytosol] + H2O [cytosol] + 4-Amino-4-deoxy-L-arabinose modified core oligosaccharide lipid A [periplasm] -> Phosphate [cytosol] + ADP [cytosol] + H+ [cytosol] + 4-Amino-4-deoxy-L-arabinose modified core oligosaccharide lipid A [extracellular space] | several | - | SFV_3230 and SFV_3231 and SFV_3229 and SFV_4232 and SFV_4231 | -
COLIPAabctex: core oligosaccharide lipid A transport via ABC system (periplasm to extracellular) | ATP [cytosol] + core oligosaccharide lipid A [periplasm] + H2O [cytosol] -> ADP [cytosol] + Phosphate [cytosol] + H+ [cytosol] + core oligosaccharide lipid A [extracellular space] | several | - | SFV_3230 and SFV_3231 and SFV_3229 and SFV_4232 and SFV_4231 | -
LIPAHT2ex: core oligosaccharide lipid A:hexadecanoate transferase (n-C16:0) (extracellular membrane) | Hexadecanoate (n-C16:0) + H+ + core oligosaccharide lipid A -> hepta-acylated core oligosaccharide lipid A (E. coli) + H2O | extracellular space | - | SFV_0703 | -
ECA4COLIPAabctex: enterobacterial common antigen (x4) core oligosaccharide lipid A transport via ABC system (periplasm to extracellular) | ATP [cytosol] + H2O [cytosol] + (enterobacterial common antigen)x4 core oligosaccharide lipid A [periplasm] -> Phosphate [cytosol] + ADP [cytosol] + (enterobacterial common antigen)x4 core oligosaccharide lipid A [extracellular space] + H+ [cytosol] | several | - | SFV_3230 and SFV_3231 and SFV_3229 and SFV_4232 and SFV_4231 | -
ECAtpp: enterobacterial common antigen transferase (flippase, cytoplasm to periplasm) | Undecaprenyl-diphospho N-acetylglucosamine-N-acetylmannosaminuronate-N-acetamido-4,6-dideoxy-D-galactose [cytosol] -> Undecaprenyl-diphospho N-acetylglucosamine-N-acetylmannosaminuronate-N-acetamido-4,6-dideoxy-D-galactose [periplasm] | several | - | SFV_3712 | -
ECAP1pp: enterobacterial common antigen polymerase (periplasm) | 2 Undecaprenyl-diphospho N-acetylglucosamine-N-acetylmannosaminuronate-N-acetamido-4,6-dideoxy-D-galactose -> H+ + (enterobacterial common antigen)x2 undecaprenyl-diphosphate + Undecaprenyl diphosphate | periplasm | - | SFV_3710 and SFV_3719 | -
ECAP2pp: enterobacterial common antigen polymerase (periplasm) | Undecaprenyl-diphospho N-acetylglucosamine-N-acetylmannosaminuronate-N-acetamido-4,6-dideoxy-D-galactose + (enterobacterial common antigen)x2 undecaprenyl-diphosphate -> (enterobacterial common antigen)x3 undecaprenyl-diphosphate + Undecaprenyl diphosphate + H+ | periplasm | - | SFV_3710 and SFV_3719 | -
ECAP3pp: enterobacterial common antigen polymerase (periplasm) | Undecaprenyl-diphospho N-acetylglucosamine-N-acetylmannosaminuronate-N-acetamido-4,6-dideoxy-D-galactose + (enterobacterial common antigen)x3 undecaprenyl-diphosphate -> (enterobacterial common antigen)x4 undecaprenyl-diphosphate + Undecaprenyl diphosphate + H+ | periplasm | - | SFV_3710 and SFV_3719 | -
GLCTR1: glucosyltransferase I (LPS core synthesis) | UDPglucose + inner core oligosaccharide lipid A (E coli) -> UDP + H+ + glucosyl-inner core oligosaccharide lipid A | cytosol | - | SFV_3900 | -
K2L4Aabctex: KDO(2)-lipid IV A transport via ABC system (periplasm to extracellular) | H2O [cytosol] + ATP [cytosol] + KDO(2)-lipid IV(A) [periplasm] -> KDO(2)-lipid IV(A) [extracellular space] + H+ [cytosol] + Phosphate [cytosol] + ADP [cytosol] | several | - | SFV_3230 and SFV_3231 and SFV_3229 and SFV_4232 and SFV_4231 | -
KDOPS: 3-deoxy -D-manno-octulosonic -acid 8-phosphate synthase | Phosphoenolpyruvate + H2O + D-Arabinose 5-phosphate -> 3-Deoxy-D-manno-octulosonate 8-phosphate + Phosphate | cytosol | 2.5.1.55 | SFV_1229 | -
KDOPP: 3-deoxy-manno-octulosonate-8-phosphatase | 3-Deoxy-D-manno-octulosonate 8-phosphate + H2O -> 3-Deoxy-D-manno-2-octulosonate + Phosphate | cytosol | 3.1.3.45 | SFV_3228 | -
KDOCT2: 3-deoxy-manno-octulosonate cytidylyltransferase | 3-Deoxy-D-manno-2-octulosonate + CTP -> Diphosphate + CMP-3-deoxy-D-manno-octulosonate | cytosol | 2.7.7.38 | SFV_0919 | -
MOAT: 3-deoxy-D-manno-octulosonic acid transferase | 2,3,2'3'-Tetrakis(beta-hydroxymyristoyl)-D-glucosaminyl-1,6-beta-D-glucosamine 1,4'-bisphosphate + CMP-3-deoxy-D-manno-octulosonate -> KDO-lipid IV(A) + CMP + H+ | cytosol | 2.4.99.12 | SFV_3896 | -
MOAT2: 3-deoxy-D-manno-octulosonic acid transferase | KDO-lipid IV(A) + CMP-3-deoxy-D-manno-octulosonate -> KDO(2)-lipid IV(A) + CMP + H+ | cytosol | 2.4.99.13 | SFV_3896 | -
EDTXS1: Endotoxin Synthesis (lauroyl transferase) | Dodecanoyl-ACP (n-C12:0ACP) + KDO(2)-lipid IV(A) -> KDO(2)-lipid IV(A) with laurate + acyl carrier protein | cytosol | 2.3.1.241 | SFV_1077 | -
UAGAAT: UDP-N-acetylglucosamine acyltransferase | UDP-N-acetyl-D-glucosamine + (R)-3-Hydroxytetradecanoyl-[acyl-carrier protein] <-> acyl carrier protein + UDP-3-O-(3-hydroxytetradecanoyl)-N-acetylglucosamine | cytosol | 2.3.1.129 | SFV_1114 and SFV_0164 | -
UHGADA: UDP-3-O-acetylglucosamine deacetylase | H2O + UDP-3-O-(3-hydroxytetradecanoyl)-N-acetylglucosamine -> Acetate + UDP-3-O-(3-hydroxytetradecanoyl)-D-glucosamine | cytosol | 3.5.1.108 | SFV_0089 | -
U23GAAT: UDP-3-O-(3-hydroxymyristoyl)glucosamine acyltransferase | (R)-3-Hydroxytetradecanoyl-[acyl-carrier protein] + UDP-3-O-(3-hydroxytetradecanoyl)-D-glucosamine -> acyl carrier protein + H+ + UDP-2,3-bis(3-hydroxytetradecanoyl)glucosamine | cytosol | 2.3.1.191 | SFV_0162 | -
LPADSS: Lipid A disaccaride synthase | 2,3-Bis(3-hydroxytetradecanoyl)-beta-D-glucosaminyl 1-phosphate + UDP-2,3-bis(3-hydroxytetradecanoyl)glucosamine -> Lipid A Disaccharide + UDP + H+ | cytosol | 2.4.1.182 | SFV_0165 | -
TDSK: Tetraacyldisaccharide 4'kinase | Lipid A Disaccharide + ATP -> 2,3,2'3'-Tetrakis(beta-hydroxymyristoyl)-D-glucosaminyl-1,6-beta-D-glucosamine 1,4'-bisphosphate + H+ + ADP | cytosol | 2.7.1.130 | SFV_0916 | -
USHD: UDP-sugar hydrolase | H2O + UDP-2,3-bis(3-hydroxytetradecanoyl)glucosamine -> UMP + 2 H+ + 2,3-Bis(3-hydroxytetradecanoyl)-beta-D-glucosaminyl 1-phosphate | cytosol | 3.6.1.54 | SFV_0482 | -
EDTXS2: Endotoxin Synthesis (myristoyl transferase) | KDO(2)-lipid IV(A) with laurate + Myristoyl-ACP (n-C14:0ACP) -> acyl carrier protein + KDO(2)-lipid (A) | cytosol | 2.3.1.243 | SFV_1857 | -
HEPT1: heptosyltransferase I (LPS core synthesis) | ADP-L-glycero-D-manno-heptose + KDO(2)-lipid (A) -> H+ + heptosyl-kdo2-lipidA + ADP | cytosol | 2.4 | SFV_3907 | -
HEPT2: heptosyltransferase II (LPS core synthesis) | ADP-L-glycero-D-manno-heptose + heptosyl-kdo2-lipidA -> ADP + heptosyl-heptosyl-kdo2-lipidA + H+ | cytosol | 2 | SFV_3908 | -
HEPK1: LPS heptose kinase I (LPS core synthesis) | ATP + heptosyl-heptosyl-kdo2-lipidA -> phospho-heptosyl-heptosyl-kdo2-lipidA + ADP + H+ | cytosol | - | SFV_3901 | -
HEPT3: heptosyltransferase III (LPS core synthesis) | phospho-heptosyl-heptosyl-kdo2-lipidA + ADP-L-glycero-D-manno-heptose -> ADP + H+ + heptosyl-phospho-heptosyl-heptosyl-kdo2-lipidA | cytosol | - | SFV_3899 | -
LIPAabcpp: lipid A transport via ABC system (periplasm) | H2O [cytosol] + KDO(2)-lipid (A) [cytosol] + ATP [cytosol] -> H+ [cytosol] + Phosphate [cytosol] + ADP [cytosol] + KDO(2)-lipid (A) [periplasm] | several | - | SFV_0915 | -
LIPAabctex: lipid A transport via ABC system (periplasm to extracellular) | ATP [cytosol] + H2O [cytosol] + KDO(2)-lipid (A) [periplasm] -> Phosphate [cytosol] + ADP [cytosol] + KDO(2)-lipid (A) [extracellular space] + H+ [cytosol] | several | - | SFV_3230 and SFV_3231 and SFV_3229 and SFV_4232 and SFV_4231 | -
LIPAHTex: Lipid A:hexadecanoate transferase (n-C16:0) (extracellular membrane) | Hexadecanoate (n-C16:0) + H+ + KDO(2)-lipid (A) -> H2O + hepta-acylated KDO(2)-lipid (A) | extracellular space | - | SFV_0703 | -
PETNT161pp: phosphoethanolamine transferase (c-C16:1) | phosphatidylethanolamine (dihexadec-9enoyl, n-C16:1) + KDO(2)-lipid (A) -> phosphoethanolamine KDO(2)-lipid (A) + 1,2-Diacyl-sn-glycerol (dihexadec-9-enoyl, n-C16:1) | periplasm | - | SFV_3541 | -
ENLIPAabctex: phosphoethanolamine lipid A transport via ABC system (periplasm to extracellular) | ATP [cytosol] + H2O [cytosol] + phosphoethanolamine KDO(2)-lipid (A) [periplasm] -> Phosphate [cytosol] + ADP [cytosol] + H+ [cytosol] + phosphoethanolamine KDO(2)-lipid (A) [extracellular space] | several | - | SFV_3230 and SFV_3231 and SFV_3229 and SFV_4232 and SFV_4231 | -
PETNT181pp: phosphoethanolamine transferase (c-C16:1) | KDO(2)-lipid (A) + phosphatidylethanolamine (dioctadec-11-enoyl, n-C18:1) -> 1,2-Diacyl-sn-glycerol (dioctadec-11-enoyl, n-C18:1) + phosphoethanolamine KDO(2)-lipid (A) | periplasm | - | SFV_3541 | -
EDTXS3: Endotoxin Synthesis (palmitoleoyl ACP) | KDO(2)-lipid IV(A) + cis-hexadec-9-enoyl-[acyl-carrier protein] (n-C16:1) -> acyl carrier protein + KDO(2)-lipid IV(A) with palmitoleoyl | cytosol | - | SFV_2436 | -
EDTXS4: Endotoxin Synthesis (myristoyl transferase) | KDO(2)-lipid IV(A) with palmitoleoyl + Myristoyl-ACP (n-C14:0ACP) -> cold adapted KDO(2)-lipid (A) + acyl carrier protein | cytosol | - | SFV_1857 | -
LIPACabcpp: lipid (cold) A transport via ABC system (periplasm) | cold adapted KDO(2)-lipid (A) [cytosol] + H2O [cytosol] + ATP [cytosol] -> cold adapted KDO(2)-lipid (A) [periplasm] + Phosphate [cytosol] + ADP [cytosol] + H+ [cytosol] | several | - | SFV_0915 | -
CLIPAabctex: cold lipid A transport via ABC system (periplasm to extracellular) | H2O [cytosol] + cold adapted KDO(2)-lipid (A) [periplasm] + ATP [cytosol] -> H+ [cytosol] + cold adapted KDO(2)-lipid (A) [extracellular space] + ADP [cytosol] + Phosphate [cytosol] | several | - | SFV_3230 and SFV_3231 and SFV_3229 and SFV_4232 and SFV_4231 | -
O16A4COLIPAabctex: O16 antigen (x4) core oligosaccharide lipid A transport via ABC system (periplasm to extracellular) | H2O [cytosol] + ATP [cytosol] + (O16 antigen)x4 core oligosaccharide lipid A [periplasm] -> (O16 antigen)x4 core oligosaccharide lipid A [extracellular space] + Phosphate [cytosol] + ADP [cytosol] + H+ [cytosol] | several | - | SFV_3230 and SFV_3231 and SFV_3229 and SFV_4232 and SFV_4231 | -
O16AT: rhamanosyl-N-acetylglucosamyl-undecaprenyl diphosphate O-acetyltransferase (LPS O16 antigen biosynthesis) | Acetyl-CoA + rhamanosyl-N-acetylglucosamyl-undecaprenyl diphosphate -> Coenzyme A + O-acetyl-rhamanosyl-N-acetylglucosamyl-undecaprenyl diphosphate | cytosol | - | wbbJ | -
O16GLCT2: glucosyltransferase II (LPS O16 antigen biosynthesis) | UDPglucose + galactofuranosyl-glucosyl-O-acetyl-rhamanosyl-N-acetylglucosamyl-undecaprenyl diphosphate -> H+ + O16 antigen undecaprenyl diphosphate + UDP | cytosol | - | - | -
S7PI: sedoheptulose 7-phosphate isomerase | Sedoheptulose 7-phosphate -> D-Glycero-D-manno-heptose 7-phosphate | cytosol | 5.3.1.28 | SFV_0306 | -
GMHEPK: D-glycero-D-manno-heptose 7-phosphate kinase | ATP + D-Glycero-D-manno-heptose 7-phosphate -> H+ + ADP + D-Glycero-D-manno-heptose 1,7-bisphosphate | cytosol | - | SFV_3092 | -
GMHEPPA: D-glycero-D-manno-heptose 1,7-bisphosphate phosphatase | H2O + D-Glycero-D-manno-heptose 1,7-bisphosphate -> Phosphate + D-Glycero-D-manno-heptose 1-phosphate | cytosol | - | SFV_0184 | -
GMHEPAT: D-glycero-D-manno-hepose 1-phosphate adenyltransferase | H+ + D-Glycero-D-manno-heptose 1-phosphate + ATP -> ADP-D-glycero-D-manno-heptose + Diphosphate | cytosol | 2.7.7.70 | SFV_3092 | -
AGMHE: ADP-D-glycero-D-manno-heptose epimerase | ADP-D-glycero-D-manno-heptose -> ADP-L-glycero-D-manno-heptose | cytosol | 5.1.3.20 | SFV_3909 | -
UDPGDC: UDP-glucuronate C-4'' decarboxylase | Nicotinamide adenine dinucleotide + UDP-D-glucuronate -> CO2 + Nicotinamide adenine dinucleotide - reduced + UDP-4-keto-pyranose | cytosol | 1.1.1.305 | SFV_2325 | -
UDPKAAT: UDP-4''-ketopentose:UDP-4-amino-4-deoxy-L-arabinose aminotransferase | UDP-4-keto-pyranose + L-Glutamate <-> uridine 5''-diphospho-{beta}-4-deoxy-4-amino-L-arabinose + 2-Oxoglutarate | cytosol | 2.6.1.87 | SFV_2323 | -
ULA4NFT: UDP-L-Ara4N formyltransferase | uridine 5''-diphospho-{beta}-4-deoxy-4-amino-L-arabinose + 10-Formyltetrahydrofolate -> uridine 5''-diphospho-{beta}-4-deoxy-4-formamido-L-arabinose + 5,6,7,8-Tetrahydrofolate + H+ | cytosol | 2.1.2.13 | SFV_2325 | -

Genes: SFV_3230, SFV_3231, SFV_3229, SFV_4232, SFV_4231, SFV_3909, SFV_2252, SFV_0915, SFV_3710, SFV_3719, SFV_3712, SFV_1077, SFV_1857, SFV_2436, SFV_3900, SFV_3092, SFV_0184, SFV_3901, SFV_3907, SFV_3908, SFV_3899, SFV_0919, SFV_3228, SFV_1229, SFV_2327, SFV_0703, SFV_0165, SFV_3896, wbbJ, SFV_3541, SFV_0306, SFV_0916, SFV_0162, SFV_1114, SFV_0164, SFV_2325, SFV_2323, SFV_0089, SFV_2328, SFV_2329, SFV_2326, SFV_2324, SFV_0482